Pathway: Non-homologous end-joining - Microbacterium sp. XT11
KEGG pathway mix03450
Organism: Microbacterium sp. XT11 (Prokaryotes > Bacteria > Actinomycetota > Microbacterium)
Genes are placed on KEGG's reference pathway by orthology. The organism may not use every step.
Only part of this genome's gene assignments is listed here.
Class: Genetic Information Processing > Replication and repair

Nonhomologous end joining (NHEJ) eliminates DNA double-strand breaks (DSBs) by direct ligation. NHEJ involves binding of the KU heterodimer to double-stranded DNA ends, recruitment of DNA-PKcs (MRX complex in yeast), processing of ends, and recruitment of the DNA ligase IV (LIG4)-XRCC4 complex, which brings about ligation. A recent study shows that bacteria accomplish NHEJ using just two proteins (Ku and DNA ligase), whereas eukaryotes require many factors. NHEJ repairs DSBs at all stages of the cell cycle, bringing about the ligation of two DNA DSBs without the need for sequence homology, and so is error-prone.

## Genes
  AB663_003164: hypothetical protein [K01971; EC 6.5.1.1]
